AGORA2 Stenotrophomonas maltophilia EPM1: Zeatin biosynthesis
Organism: Stenotrophomonas maltophilia EPM1
3 reactions and 3 genes.

1. 2-Isopentenyl-diphosphate:ATP delta2-isopentenyltransferase (2IPDPIPT)
   ATP + Dimethylallyl diphosphate + H+ ⇌ Isopentenyladenosine-5-triphosphate + Diphosphate  (cytosol)
   Genes: EPM1_RS12785 or WP_005412932.1

2. O-Acetyl-L-serine acetate-lyase (adding N6-substituted adenine) (ASAL)
   O-Acetyl-L-serine + trans-Zeatin ⇌ Acetate + H+ + Lupinate  (cytosol)
   Genes: K7574_RS04190 [WP_005408220.1]

3. 2-Isopentenyl-diphosphate:ADP delta2-isopentenyltransferase (IPDPIPT)
   ADP + Dimethylallyl diphosphate + H+ ⇌ Isopnetenyladenosine-5-diphosphate + Diphosphate  (cytosol)
   Genes: WP_005412932.1 or EPM1_RS12785

Genes: EPM1_RS12785, WP_005412932.1, K7574_RS04190